L-phenylalanine degradation IV (mammalian, via side chain) in Klebsiella variicola
Subsystem of Klebsiella_variicola_Metacyc (JunGeng/Microbiota-D3), a genome-scale metabolic model of Klebsiella variicola. It holds 3 reactions and 5 genes.

1. phenylalanine aminotransferase;phenylalanine transaminase;glutamate:phenylpyruvate aminotransferase;glutamate:phenylalanine aminotransferase;L-phenylalanine aminotransferase;L-phenylalanine:2-oxoglutarate aminotransferase;L-phenylalanine transaminase (RXN-10814), EC 2.6.1.1, 2.6.1.57, 2.6.1.27
   2-oxoglutarate + L-phenylalanine ⇌ L-glutamate + 3-phenyl-2-oxopropanoate  (system)
   Genes: WP_008805871.1 or WP_008807980.1 or WP_040968440.1

2. phenylacetaldehyde dehydrogenase (PHENDEHYD-RXN), EC 1.2.1.39
   NAD+ + phenylacetaldehyde + H2O ⇌ NADH + phenylacetate + 2 H+  (system)
   Genes: WP_040968447.1

3. phenylacetate-CoA ligase;phenylacetyl-CoA ligase (RXN-10819), EC 6.2.1.30
   ATP + CoA + phenylacetate → AMP + phenylacetyl-CoA + diphosphate  (system)
   Genes: WP_022064756.1